Steroid biosynthesis in Mus musculus
Subsystem of iMM1415 (opencobra/m_model_collection), a genome-scale metabolic model of Mus musculus. It holds 7 reactions and 8 genes.
The model file names no subsystems; reactions are grouped by the subsystem or pathway that their identifiers have in BiGG, VMH, KEGG or MetaCyc, so a group may be only a fragment of its pathway.

reaction | equation | compartment | EC | gene rule | PMID
C-14 sterol reductase | 4 4 dimethylcholesta 8 14 24 trienol C29H46O + H+ + NADPH -> NADP+ + 4 4 dimethylzymosterol C29H48O | endoplasmic reticulum | - | Tm7sf2 | -
Hydroxymethylglutaryl CoA reductase (ir) | Hydroxymethylglutaryl CoA C27H39N7O20P3S + 2 NADPH + 2 H+ -> R Mevalonate C6H11O4 + CoA + 2 NADP+ | glyoxysome | 1.1.1.34 | Hmgcr | -
Mevalonate kinase (atp) | R Mevalonate C6H11O4 + ATP C10H12N5O13P3 -> H+ + R 5 Phosphomevalonate C6H10O7P + ADP C10H12N5O10P2 | glyoxysome | 2.7.1.36 | Mvk | -
Phosphomevalonate kinase | R 5 Phosphomevalonate C6H10O7P + ATP C10H12N5O13P3 -> R 5 Diphosphomevalonate C6H10O10P2 + ADP C10H12N5O10P2 | glyoxysome | 2.7.4.2 | Pmvk | -
Diphosphomevalonate decarboxylase | R 5 Diphosphomevalonate C6H10O10P2 + ATP C10H12N5O13P3 -> CO2 + Phosphate + Isopentenyl diphosphate + ADP C10H12N5O10P2 | glyoxysome | 4.1.1.33 | Mvd | -
Isopentenyl-diphosphate D-isomerase | Isopentenyl diphosphate <-> Dimethylallyl diphosphate | glyoxysome | 5.3.3.2 | Idi1 or 91734 | -
Lanosterol synthase | S Squalene 2 3 epoxide C30H50O -> Lanosterol C30H50O | endoplasmic reticulum | 5.4.99.7 | Lss | -